1041522.3 (emmamglass/ProbioticsAndWomensHealth): Penicillin and cephalosporin biosynthesis
Organism: Mycobacterium colombiense CECT 3035
3 reactions and 4 genes.
The model file names no subsystems; reactions are grouped by the subsystem or pathway that their identifiers have in BiGG, VMH, KEGG or MetaCyc, so a group may be only a fragment of its pathway.
The model names genes by KEGG entries, such as sct:SCAT_5684. These are probably homologs, not this organism's own genes.

1. N-(5-Amino-5-Carboxypentanoyl)-L-Cysteinyl-D-Valine Synthase (rxn19004_c), EC 6.3.2.26
   L-Valine + H2O + 3 ATP + L-Cysteine + L-2-Aminoadipate -> ACV + 3 PPi + 3 AMP + 6 H+  (cytosol)
   Genes: sct:SCAT_5684 or psuu:Psuf_059700

2. cephalosporin C:oxygen oxidoreductase (deaminating) (rxn05110_c), EC 1.4.3.3
   Cephalosporin C + H2O + O2 -> 7-(5-Carboxyl-5-oxopentanyl)aminocephalosporinate + NH3 + H2O2  (cytosol)
   Genes: myo:OEM_24760

3. Cephalosporin-C acetylhdrolase (rxn02196_c), EC 3.1.1.41
   Cephalosporin C + H2O <-> Deacetylcephalosporin C + Acetate + H+  (cytosol)
   Genes: micb:MicB006_2452

Genes: sct:SCAT_5684, psuu:Psuf_059700, myo:OEM_24760, micb:MicB006_2452